MYb174 (Mvgnu/glyclact): Anaplerotic Reactions
Organism: an organism or community that the file does not name
8 reactions and 9 genes.
The model file names no subsystems; reactions are grouped by the subsystem or pathway that their identifiers have in BiGG, VMH, KEGG or MetaCyc, so a group may be only a fragment of its pathway.

1. Isocitrate lyase (ICL), EC 4.1.3.1
   Isocitrate => Glyoxylate + Succinate  (cytosol)
   Genes: ELFHFFJB_01646

2. Malate synthase (MALS), EC 2.3.3.9
   Acetyl-CoA + Glyoxylate + H2O => CoA + H+ + L-Malate  (cytosol)
   Genes: ELFHFFJB_01647

3. Malic enzyme (NAD) (ME1), EC 1.1.1.38, 1.1.1.39
   L-Malate + NAD+ => CO2 + NADH + Pyruvate  (cytosol)
   Genes: ELFHFFJB_01688

4. Malic enzyme (NADP) (ME2), EC 1.1.1.40
   L-Malate + NADP+ => CO2 + NADPH + Pyruvate  (cytosol)
   Genes: ELFHFFJB_00136

5. Inorganic diphosphatase (PPA), EC 3.6.1.1
   H2O + Diphosphate => H+ + 2 Phosphate  (cytosol)
   Genes: ELFHFFJB_00098 or ELFHFFJB_01453 or ELFHFFJB_04273

6. Inorganic triphosphatase (PPA2), EC 3.6.1.25
   H2O + Inorganic triphosphate => H+ + Phosphate + Diphosphate  (cytosol)
   Genes: ELFHFFJB_00098 or ELFHFFJB_04273

7. Phosphoenolpyruvate carboxylase (PPC), EC 4.1.1.31
   CO2 + H2O + Phosphoenolpyruvate => H+ + Oxaloacetate + Phosphate  (cytosol)
   Genes: ELFHFFJB_04069

8. Phosphoenolpyruvate carboxykinase (PPCK), EC 4.1.1.49
   ATP + Oxaloacetate => ADP + CO2 + Phosphoenolpyruvate  (cytosol)
   Genes: ELFHFFJB_03887

Genes: ELFHFFJB_01646, ELFHFFJB_01647, ELFHFFJB_01688, ELFHFFJB_00136, ELFHFFJB_00098, ELFHFFJB_01453, ELFHFFJB_04273, ELFHFFJB_04069, ELFHFFJB_03887